2015_07_30_model (marichards/methanococcus): Protein Acetylation and Deacetylation in Bacteria
Organism: an organism or community that the file does not name
3 reactions and 1 gene.

1. Propinol adenylate:CoA ligase (AMP-forming) (rxn00675_c0), EC 6.2.1.1, 6.2.1.17
   CoA + Propionyladenylate => AMP + Propionyl-CoA  (cytosol)
   Genes: mmp0148

2. Propanoate:CoA ligase (ADP-forming) (rxn00669_c0), EC 6.2.1.13
   CoA + ATP + Propionate <=> Phosphate + ADP + Propionyl-CoA  (cytosol)
   Genes: mmp0148

3. Propanoate:CoA ligase (AMP-forming) (rxn00986_c0), EC 6.2.1.1, 6.2.1.17
   PPi + Propionyladenylate => H + ATP + Propionate  (cytosol)
   Genes: mmp0148